P3_C2 (Mvgnu/glyclact): Amino acids and related molecules
Organism: an organism or community that the file does not name
15 reactions and 8 genes.
The model file names no subsystems; reactions are grouped by the subsystem or pathway that their identifiers have in BiGG, VMH, KEGG or MetaCyc, so a group may be only a fragment of its pathway.

1. Arginase (ARGN_1), EC 3.5.3.1
   L-Arginine + H2O => L Ornithine + Urea  (cytosol)
   Genes: JDLLKACB_01961
   Rhea 20569, 20570; KEGG R00551; MetaNetX MNXR95945

2. Ornithine transaminase (ORNTA_1), EC 2.6.1.13
   2-Oxoglutarate + L Ornithine => L-Glutamate 5-semialdehyde + L-Glutamate  (cytosol)
   Genes: JDLLKACB_00904
   Rhea 25160, 25161; KEGG R00667; MetaNetX MNXR102220

3. Histidinol phosphate transaminase (HSTPTr), EC 2.6.1.9
   L-Glutamate + 3-(Imidazol-4-yl)-2-oxopropyl phosphate <=> 2-Oxoglutarate + L-Histidinol phosphate  (cytosol)
   Genes: JDLLKACB_02355
   Rhea 23744, 23745; KEGG R03243; MetaNetX MNXR95852

4. 3 hydroxyisobutyryl CoA hydrolase (HIBHr), EC 3.1.2.4
   H2O + S 3 Hydroxyisobutyryl CoA C25H38N7O18P3S => 3-Hydroxy-2-methylpropanoate + CoA + 2 H+  (cytosol)
   MetaNetX MNXR137943

5. 3 hydroxyisobutyrate dehydrogenase (HIBD)
   3-Hydroxy-2-methylpropanoate + NAD+ => 2-Methyl-3-oxopropanoate + H+ + NADH  (cytosol)
   Genes: JDLLKACB_00926
   MetaNetX MNXR100632

6. Imidazole glycerol 3 phosphate synthase (IG3PS_1), EC 2.4.2.-, 4.1.3.-
   L-Glutamine + 5-[(5-phospho-1-deoxyribulos-1-ylamino)methylideneamino]-1-(5-phosphoribosyl)imidazole-4-carboxamide => 5-Amino-1-(5-Phospho-D-ribosyl)imidazole-4-carboxamide + D-erythro-1-(Imidazol-4-yl)glycerol 3-phosphate + L-Glutamate + H+  (cytosol)
   Genes: JDLLKACB_02356
   Rhea 24793, 24794; KEGG R04558; MetaNetX MNXR100811

7. Imidazolonepropionase (IZPN_1), EC 3.5.2.7
   4-Imidazolone-5-propanoate + H2O => N-Formimidoyl-L-glutamate  (cytosol)
   Genes: JDLLKACB_02993
   Rhea 23660, 23661; KEGG R02288; MetaNetX MNXR100896

8. Formimidoylglutamase (FGLU_1), EC 3.5.3.8
   N-Formimidoyl-L-glutamate + H2O => Formamide + L-Glutamate  (cytosol)
   Genes: JDLLKACB_00278
   Rhea 22492, 22493; KEGG R02285; MetaNetX MNXR99593

9. L methionine R oxide reductase  trdrd (METSR_R1)
   L methionine R oxide + Reduced thioredoxin => H2O + L-Methionine + Oxidized thioredoxin  (cytosol)
   MetaNetX MNXR101485

10. L methionine S oxide reductase  trdrd (METSR_S1), EC 1.8.4.13, 1.8.4.14
   L Methionine S oxide + Reduced thioredoxin => H2O + L-Methionine + Oxidized thioredoxin  (cytosol)
   KEGG R02025; MetaNetX MNXR101484

11. 5 deoxyribos 5 ylhomocysteinase (RHCYS), EC 4.4.1.21
   H2O + S-Ribosyl-L-homocysteine => L-Homocysteine + D-Ribose  (cytosol)
   MetaNetX MNXR104027

12. Sulfinoalanine decarboxylase (SALADC2), EC 4.1.1.15, 4.1.1.29
   L-Cysteate + H+ => CO2 + Taurine  (cytosol)
   Rhea 25221, 25222; KEGG R01682; MetaNetX MNXR101032

13. O succinylhomoserine lyase  methanethiol (SHSL3), EC 4.2.99.9
   Methanethiol + O-Succinyl-L-homoserine => H+ + L-Methionine + Succinate  (cytosol)
   MetaNetX MNXR104383

14. Tryptophanase  L cysteine (TRPAS1), EC 4.4.1.1, 4.4.1.28, 4.4.1.8
   L-Cysteine + H2O => Hydrogen sulfide + Ammonium + Pyruvate  (cytosol)
   Genes: JDLLKACB_03413
   Rhea 24931, 24932; KEGG R00782; MetaNetX MNXR96994

15. 2 keto 4 methylthiobutyrate transamination (UNK5)
   2-keto-4-methylthiobutyrate + L-Aspartate => L-Methionine + Oxaloacetate  (cytosol)
   MetaNetX MNXR105129